PHAs Metabolism in an organism or community that the file does not name
Subsystem of CP022561 (sDiegoMart/coralme), a genome-scale metabolic model of an organism or community that the file does not name. It holds 28 reactions and 2 genes.
The model file names no subsystems; reactions are grouped by the subsystem or pathway that their identifiers have in BiGG, VMH, KEGG or MetaCyc, so a group may be only a fragment of its pathway.

reaction | equation | compartment | EC | gene rule | PMID
3HAACOAT100: 3 Hydroxyacyl ACPCoA Transacylase | CoA + (R)-3-Hydroxydecanoyl-[acyl-carrier protein] <=> Acyl carrier protein + (R)-Hydroxydecanoyl-CoA | cytosol | 2.4.1.- | G_PA14_54830 | -
3HAACOAT120: 3 Hydroxyacyl ACPCoA Transacylase | CoA + (R)-3-Hydroxydodecanoyl-[acyl-carrier protein] <=> Acyl carrier protein + (R)-3-Hydroxydodecanoyl-CoA | cytosol | 2.4.1.- | G_PA14_54830 | -
3HAACOAT140: 3 Hydroxyacyl ACPCoA Transacylase | CoA + (R)-3-Hydroxytetradecanoyl-[acyl-carrier protein] <=> Acyl carrier protein + (R)-3-hydroxytetradecanoyl-coa | cytosol | 2.4.1.- | G_PA14_54830 | -
3HAACOAT60: 3 Hydroxyacyl ACPCoA Transacylase | CoA + (R)-3-Hydroxyhexanoyl-[acyl-carrier protein] <=> Acyl carrier protein + (R)-Hydroxyhexanoyl-CoA | cytosol | 2.4.1.- | G_PA14_54830 | -
3HAACOAT80: 3 Hydroxyacyl ACPCoA Transacylase | CoA + (R)-3-Hydroxyoctanoyl-[acyl-carrier protein] <=> Acyl carrier protein + (R)-Hydroxyoctanoyl-CoA | cytosol | 2.4.1.- | G_PA14_54830 | -
3HAACOAT141: 3 Hydroxyacyl ACPCoA Transacylase | CoA + (R)-3-hydroxy-cis-myristol-7-eoyl-[acyl-carrier protein] <=> Acyl carrier protein + (R)-3-hydroxy-cis-myristol-7-eoyl-CoA | cytosol | 2.4.1.- | G_PA14_54830 | -
3HAACOAT121: 3 Hydroxyacyl ACPCoA Transacylase | CoA + (R)-3-hydroxy-cis-dodec-5-enoyl-[acyl-carrier protein] <=> Acyl carrier protein + (R)-Hydroxydodecanoyl-5-en-CoA | cytosol | 2.4.1.- | G_PA14_54830 | -
RHACOAR121d5: R  Hydroxyacyl CoANADP oxidoreductase | H+ + NADPH + 3 oxo 5Z dodedecenyl CoA <=> NADP+ + (R)-Hydroxydodecanoyl-5-en-CoA | cytosol | 1.1.1.100 | G_PA14_25660 | -
RHACOAR141d7: R  Hydroxyacyl CoANADP oxidoreductase | H+ + NADPH + 3 oxo 7Z tetradecenyl CoA <=> NADP+ + (R)-3-hydroxy-cis-myristol-7-eoyl-CoA | cytosol | 1.1.1.100 | G_PA14_25660 | -
RHACOAR80: 3R  3 Hydroxyacyl CoANADP oxidoreductase | H+ + NADPH + 3-Oxooctanoyl-CoA <=> NADP+ + (R)-Hydroxyoctanoyl-CoA | cytosol | 1.1.1.36, 1.1.1.100 | G_PA14_25660 | -
RHACOAR60: 3R  3 Hydroxyacyl CoANADP oxidoreductase | H+ + NADPH + 3-Oxohexanoyl-CoA <=> NADP+ + (R)-Hydroxyhexanoyl-CoA | cytosol | 1.1.1.36, 1.1.1.100 | G_PA14_25660 | -
RHACOAR140: 3R  3 Hydroxyacyl CoANADP oxidoreductase | H+ + NADPH + 3-Oxotetradecanoyl-CoA <=> NADP+ + (R)-3-hydroxytetradecanoyl-coa | cytosol | 1.1.1.36, 1.1.1.100 | G_PA14_25660 | -
RHACOAR120: R  Hydroxyacyl CoANADP oxidoreductase | H+ + NADPH + 3-Oxododecanoyl-CoA <=> NADP+ + (R)-3-Hydroxydodecanoyl-CoA | cytosol | 1.1.1.100 | G_PA14_25660 | -
RHACOAR100: 3R  3 Hydroxyacyl CoANADP oxidoreductase | H+ + NADPH + 3-Oxodecanoyl-CoA <=> NADP+ + (R)-Hydroxydecanoyl-CoA | cytosol | 1.1.1.36, 1.1.1.100 | G_PA14_25660 | -
RHACOAR101: 3R  3 Hydroxyacyl CoANADP oxidoreductase | H+ + NADPH + 3 oxo 4Z decenoyl CoA <=> NADP+ + 3 Hydroxy 4Z decenoyl CoA | cytosol | 1.1.1.100 | G_PA14_25660 | -
RHACOAR142: R  Hydroxyacyl CoANADP oxidoreductase | H+ + NADPH + 3 oxo 5Z 8Z tetradec dienyl CoA <=> NADP+ + 3 hydroxy 5Z 8Z tetradecedienyl CoA | cytosol | 1.1.1.100 | G_PA14_25660 | -
RHACOARP70: R  Hydroxyacyl CoANADP oxidoreductase | H+ + NADPH + 3 Oxophenylheptanoyl CoA <=> NADP+ + 3 Hydroxyphenylheptanoyl CoA | cytosol | 1.1.1.100 | G_PA14_25660 | -
RHACOAR70: 3R  3 Hydroxyacyl CoANADP oxidoreductase | H+ + NADPH + 3 oxoheptanoyl CoA <=> NADP+ + 3 Hydroxyheptanoyl CoA | cytosol | 1.1.1.100 | G_PA14_25660 | -
RHACOARP80: R  Hydroxyacyl CoANADP oxidoreductase | H+ + NADPH + 3 Oxophenyloctanoyl CoA <=> NADP+ + 3 Hydroxyphenyloctanoyl CoA | cytosol | 1.1.1.100 | G_PA14_25660 | -
RHACOARP90: R  Hydroxyacyl CoANADP oxidoreductase | H+ + NADPH + 3 Oxophenylnonanoyl CoA <=> NADP+ + 3 Hydroxyphenylnonanoyl CoA | cytosol | 1.1.1.100 | G_PA14_25660 | -
RHACOARP60: R  Hydroxyacyl CoANADP oxidoreductase | H+ + NADPH + 3 Oxophenylhexanoyl CoA <=> NADP+ + 3 Hydroxyphenylhexanoyl CoA | cytosol | 1.1.1.100 | G_PA14_25660 | -
RHACOAR121d6: R  Hydroxyacyl CoANADP oxidoreductase | H+ + NADPH + 3 oxo 6Z dodedecenyl CoA <=> NADP+ + 3 hydroxy 6Z dodedecenyl CoA | cytosol | 1.1.1.100 | G_PA14_25660 | -
RHACOAR90: 3R  3 Hydroxyacyl CoANADP oxidoreductase | H+ + NADPH + 3 Oxononanoyl CoA <=> NADP+ + 3 Hydroxynonanoyl CoA | cytosol | 1.1.1.100 | G_PA14_25660 | -
RHACOART60: R  Hydroxyacyl CoANADP oxidoreductase | H+ + NADPH + 3 Oxo 6 acetylthiohexanoyl CoA <=> NADP+ + 3 Hydroxy 6 acetylthiohexanoyl CoA | cytosol | 1.1.1.100 | G_PA14_25660 | -
RHACOAR141d5: R  Hydroxyacyl CoANADP oxidoreductase | H+ + NADPH + 3 oxo 5Z tetradecenyl CoA <=> NADP+ + 3 hydroxy 5Z tetradecenyl CoA | cytosol | 1.1.1.100 | G_PA14_25660 | -
RHACOARP40: R  Hydroxyacyl CoANADP oxidoreductase | H+ + NADPH + 3 Oxophenylbutanoyl CoA <=> NADP+ + 3 Hydroxyphenylbutanoyl CoA | cytosol | 1.1.1.100 | G_PA14_25660 | -
RHACOARP50: R  Hydroxyacyl CoANADP oxidoreductase | H+ + NADPH + 3 Oxophenylpentanoyl CoA <=> NADP+ + 3 Hydroxyphenylpentanoyl CoA | cytosol | 1.1.1.100 | G_PA14_25660 | -
RHACOARP100: R  Hydroxyacyl CoANADP oxidoreductase | H+ + NADPH + 3 Oxophenyldecanoyl CoA <=> NADP+ + 3 Hydroxyphenyldecanoyl CoA | cytosol | 1.1.1.100 | G_PA14_25660 | -

Genes: G_PA14_54830, G_PA14_25660